Pathway: Bacterial secretion system - Geobacillus sp. LC300
KEGG pathway gel03070
Organism: Geobacillus sp. LC300 (Prokaryotes > Bacteria > Bacilli > Geobacillus)
Derived from the reference map by orthology, which does not show that the pathway is active here.
Only part of this genome's gene assignments is listed here.
Class: Environmental Information Processing > Membrane transport

[Genes]
IB49_07700: preprotein translocase subunit SecA [K03070; EC 7.4.2.8]
secA (IB49_08020): preprotein translocase subunit SecA [K03070; EC 7.4.2.8]
IB49_16210: signal recognition particle [K03106; EC 3.6.5.4]
IB49_04775: preprotein translocase subunit SecD [K12257]
